Path2Models BMID000000140896: Aminoacyl-tRNA biosynthesis
Organism: Streptococcus pneumoniae serotype A19 (strain TCH8431)
25 reactions and 53 genes.
The model assigns no subsystems; reactions are grouped by the KEGG pathway of their KEGG reaction, so a group may be only a fragment of its pathway. Arrows are two-way because the pipeline did not curate directions.

reaction | equation | compartment | EC | gene rule | PMID
10-Formyltetrahydrofolate:L-methionyl-tRNA N-formyltransferase | (6S)-5,6,7,8-tetrahydrofolate + N-formylmethionyl-tRNA(fMet) <-> 10-formyltetrahydrofolate(2-) + Met-tRNA(Met) | intracellular | 2.1.2.9 | HMPREF0837_11979 | -
L-Methionine:tRNAMet ligase (AMP-forming) | H(+) + diphosphate(3-) + AMP + Met-tRNA(Met) <-> ATP + L-methionine zwitterion + tRNA(Met) | intracellular | 6.1.1.10 | HMPREF0837_11705 or MetaCyc_GH2H_1739_MONOMER or MetaCyc_GH2H_1744_MONOMER | -
L-Cysteine:tRNA(Cys) ligase (AMP-forming) | H(+) + ATP + L-cysteine zwitterion + tRNA(Cys) <-> diphosphate(3-) + AMP + L-cysteinyl-tRNA(Cys) | intracellular | 6.1.1.16 | HMPREF0837_10884 or MetaCyc_GH2H_915_MONOMER | -
L-Isoleucine:tRNA(Ile) ligase (AMP-forming) | H(+) + diphosphate(3-) + AMP + L-isoleucyl-tRNA(Ile) <-> L-isoleucine zwitterion + ATP + tRNA(Ile) | intracellular | 6.1.1.5 | HMPREF0837_11902 or MetaCyc_GH2H_1942_MONOMER or MetaCyc_GH2H_321_MONOMER | -
L-Asparagine:tRNA(Asn) ligase (AMP-forming) | H(+) + diphosphate(3-) + AMP + Asn-tRNA(Asn) <-> L-asparagine zwitterion + ATP + tRNA(Asn) | intracellular | 6.1.1.22 | HMPREF0837_11776 or MetaCyc_GH2H_1815_MONOMER | -
L-Histidine:tRNA(His) ligase (AMP-forming) | H(+) + diphosphate(3-) + AMP + L-histidyl-tRNA(His) <-> L-histidine zwitterion + ATP + tRNA(His) | intracellular | 6.1.1.21 | HMPREF0837_10122 or MetaCyc_GH2H_140_MONOMER | -
L-Phenylalanine:tRNA(Ala) ligase (AMP-forming) | H(+) + diphosphate(3-) + AMP + L-phenylalanyl-tRNA(Phe) <-> ATP + tRNA(Phe) + L-phenylalanine | intracellular | 6.1.1.20 | HMPREF0837_10872 or HMPREF0837_10874 or MetaCyc_GH2H_903_MONOMER or MetaCyc_GH2H_905_MONOMER or MetaCyc_GH2H_908_MONOMER or MetaCyc_GH2H_2210_MONOMER | -
L-Arginine:tRNA(Arg) ligase (AMP-forming) | 2 H(+) + diphosphate(3-) + AMP + Arg-tRNA(Arg) <-> ATP + L-argininium(1+) + tRNA(Arg) | intracellular | 6.1.1.19 | HMPREF0837_10076 or MetaCyc_GH2H_94_MONOMER | -
glycine:tRNA(Gly) ligase (AMP-forming) | H(+) + diphosphate(3-) + AMP + glycyl-tRNA(Gly) <-> glycine + ATP + tRNA(Gly) | intracellular | 6.1.1.14 | HMPREF0837_11068 or HMPREF0837_11069 or MetaCyc_GH2H_1100_MONOMER or MetaCyc_GH2H_1101_MONOMER | -
L-Aspartate:tRNA(Asp) ligase (AMP-forming) | ATP + L-aspartate(1-) + tRNA(Asp) <-> diphosphate(3-) + AMP + L-aspartyl-tRNA(Asn) | intracellular | 6.1.1.12, 6.1.1.23 | HMPREF0837_10113 or MetaCyc_GH2H_131_MONOMER | -
Asp-tRNA(Asn):L-glutamine amido-ligase (ADP-forming) | H2O + ATP + L-glutamine zwitterion + L-aspartyl-tRNA(Asn) <-> 2 H(+) + ADP + L-glutamate + Asn-tRNA(Asn) + phosphate | intracellular | 6.3.5.6 | HMPREF0837_10729 or HMPREF0837_10730 or HMPREF0837_10731 | -
Glu-tRNA(Gln):L-glutamine amido-ligase(ADP-forming) | H2O + ATP + L-glutamine zwitterion + L-glutamyl-tRNA(Glu) <-> 2 H(+) + ADP + L-glutamate + Gln-tRNA(Gln) + phosphate | intracellular | 6.3.5.7 | HMPREF0837_10729 or HMPREF0837_10730 or HMPREF0837_10731 or MetaCyc_GH2H_760_MONOMER or MetaCyc_GH2H_761_MONOMER or MetaCyc_GH2H_762_MONOMER | -
L-Glutamine:tRNA(Gln) ligase (AMP-forming) | H(+) + diphosphate(3-) + AMP + Gln-tRNA(Gln) <-> ATP + L-glutamine zwitterion + tRNA(Gln) | intracellular | 6.1.1.18 | - | -
L-Glutamate:tRNA(Gln) ligase (AMP-forming) | H(+) + ATP + tRNA(Gln) + L-glutamate <-> diphosphate(3-) + AMP + L-glutamyl-tRNA(Glu) | intracellular | 6.1.1.24 | HMPREF0837_10067 or MetaCyc_GH2H_85_MONOMER | -
L-glutamate:tRNA(Glu) ligase (AMP-forming) | ATP + L-glutamate + tRNA(Glu) <-> diphosphate(3-) + AMP + L-glutamyl-tRNA(Glu) | intracellular | 6.1.1.17, 6.1.1.24 | HMPREF0837_10067 or MetaCyc_GH2H_85_MONOMER | -
L-Serine:tRNA(Ser) ligase (AMP-forming) | H(+) + diphosphate(3-) + AMP + L-seryl-tRNA(Ser) <-> ATP + L-serine + tRNA(Ser) | intracellular | 6.1.1.11 | HMPREF0837_10702 or MetaCyc_GH2H_733_MONOMER | -
L-serine:tRNASec ligase (AMP-forming) | H(+) + ATP + L-serine + tRNA(Sec) <-> diphosphate(3-) + AMP + L-seryl-tRNA(Sec) | intracellular | 6.1.1.11 | HMPREF0837_10702 or MetaCyc_GH2H_733_MONOMER | -
L-Valine:tRNAVal ligase (AMP-forming) | H(+) + diphosphate(3-) + AMP + L-valyl-tRNA(Val) <-> L-valine zwitterion + ATP + tRNA(Val) | intracellular | 6.1.1.9 | HMPREF0837_10861 or MetaCyc_GH2H_892_MONOMER | -
L-Alanine:tRNA(Ala) ligase (AMP-forming) | H(+) + diphosphate(3-) + AMP + Ala-tRNA(Ala) <-> ATP + L-alanine zwitterion + tRNA(Ala) | intracellular | 6.1.1.7 | HMPREF0837_11164 or MetaCyc_GH2H_1196_MONOMER | -
L-Lysine:tRNALys ligase (AMP-forming) | H(+) + ATP + L-lysinium(1+) + MNXM95609 <-> diphosphate(3-) + AMP + L-lysyl-tRNA(Lys) | intracellular | 6.1.1.6 | HMPREF0837_10997 or MetaCyc_GH2H_1029_MONOMER | -
L-Leucine:tRNA(Leu) ligase (AMP-forming) | H(+) + diphosphate(3-) + AMP + Leu-tRNA(Leu) <-> L-leucine zwitterion + ATP + tRNA(Leu) | intracellular | 6.1.1.4 | HMPREF0837_10570 or MetaCyc_GH2H_600_MONOMER | -
L-Threonine:tRNA(Thr) ligase (AMP-forming) | H(+) + diphosphate(3-) + AMP + L-threonyl-tRNA(Thr) <-> L-threonine zwitterion + ATP + tRNA(Thr) | intracellular | 6.1.1.3 | HMPREF0837_11871 or MetaCyc_GH2H_1911_MONOMER | -
L-Tryptophan -tRNA(Trp) ligase (AMP-forming) | H(+) + diphosphate(3-) + AMP + L-tryptophyl-tRNA(Trp) <-> ATP + tRNA(Trp) + L-tryptophan zwitterion | intracellular | 6.1.1.2 | HMPREF0837_10243 or MetaCyc_GH2H_262_MONOMER | -
L-Tyrosine:tRNA(Tyr) ligase (AMP-forming) | H(+) + diphosphate(3-) + AMP + L-tyrosyl-tRNA(Tyr) <-> ATP + L-tyrosine zwitterion + tRNA(Tyr) | intracellular | 6.1.1.1 | HMPREF0837_10096 or MetaCyc_GH2H_114_MONOMER | -
L-proline:tRNA(Pro) ligase (AMP-forming) | H(+) + diphosphate(3-) + AMP + L-prolyl-tRNA(Pro) <-> L-proline + ATP + tRNA(Pro) | intracellular | 6.1.1.15 | HMPREF0837_10580 or MetaCyc_GH2H_610_MONOMER | -